Cardiolipin Biosynthesis CL(i-12:0/i-14:0/a-21:0/a-17:0)[rac] (SMP0560633)

Organism: Bos taurus
Category: Metabolite Pathway / Metabolic
Propagated by homology from SMP0390310

Summary:
Cardiolipin (CL) is an important component of the inner mitochondrial membrane where it constitutes about 20% of the total lipid composition. It is essential for the optimal function of numerous enzymes that are involved in mitochondrial energy metabolism (Wikipedia). Cardiolipin biosynthesis occurs mainly in the mitochondria, but there also exists an alternative synthesis route for CDP-diacylglycerol that takes place in the endoplasmic reticulum. This second route may supplement this pathway. All membrane-localized enzymes are coloured dark green in the image. First, dihydroxyacetone phosphate (or glycerone phosphate) from glycolysis is used by the cytosolic enzyme glycerol-3-phosphate dehydrogenase [NAD(+)] to synthesize sn-glycerol 3-phosphate. Second, the mitochondrial outer membrane enzyme glycerol-3-phosphate acyltransferase esterifies an acyl-group to the sn-1 position of sn-glycerol 3-phosphate to form 1-acyl-sn-glycerol 3-phosphate (lysophosphatidic acid or LPA). Third, the enzyme 1-acyl-sn-glycerol-3-phosphate acyltransferase converts LPA into phosphatidic acid (PA or 1,2-diacyl-sn-glycerol 3-phosphate) by esterifying an acyl-group to the sn-2 position of the glycerol backbone. PA is then transferred to the inner mitochondrial membrane to continue cardiolipin synthesis. Fourth, magnesium-dependent phosphatidate cytidylyltransferase catalyzes the conversion of PA into CDP-diacylglycerol. Fifth, CDP-diacylglycerol--glycerol-3-phosphate 3-phosphatidyltransferase synthesizes phosphatidylglycerophosphate (PGP). Sixth, phosphatidylglycerophosphatase and protein-tyrosine phosphatase dephosphorylates PGP to form phosphatidylglycerol (PG). Last, cardiolipin synthase catalyzes the synthesis of cardiolipin by transferring a phosphatidyl group from a second CDP-diacylglycerol to PG. It requires a divalent metal cation cofactor.

Reactions among these elements:
1. Dihydroxyacetone phosphate + NADH => Glycerol 3-phosphate + NAD; catalyst: Glycerol-3-phosphate dehydrogenase [NAD(+)], cytoplasmic (GPD1)
2. Isododecanoyl-CoA + Glycerol 3-phosphate => Coenzyme A + LysoPA(i-12:0/0:0); catalyst: Glycerol-3-phosphate acyltransferase
3. LysoPA(i-12:0/0:0) + Isotetradecanoyl-CoA => PA(i-12:0/i-14:0) + Coenzyme A; catalyst: 1-Acyl-sn-glycerol-3-phosphate acyltransferase epsilon
4. Cytidine triphosphate + PA(i-12:0/i-14:0) => Pyrophosphate + CDP-DG(i-12:0/i-14:0); catalyst: Phosphatidate cytidylyltransferase 2
5. CDP-DG(i-12:0/i-14:0) + Glycerol 3-phosphate => PGP(i-12:0/i-14:0) + Cytidine monophosphate; catalyst: CDP-diacylglycerol--glycerol-3-phosphate 3-phosphatidyltransferase, mitochondrial

Proteins:
Glycerol-3-phosphate dehydrogenase [NAD(+)], cytoplasmic (GPD1, Q5EA88); Glycerol-3-phosphate dehydrogenase [NAD(+)], cytoplasmic (GPD1, Q2HJE6); Phosphatidate cytidylyltransferase 2 (CDS2, A0JNC1); CDP-diacylglycerol--glycerol-3-phosphate 3-phosphatidyltransferase, mitochondrial (PGS1, Q2KJ28); Glycerol-3-phosphate acyltransferase; 1-Acyl-sn-glycerol-3-phosphate acyltransferase epsilon; Phosphatidylglycerophosphatase and protein-tyrosine phosphatase 1; Cardiolipin synthase

Genes in the diagram:
GPAM, AGPAT4, PTPMT1, CRLS1

Metabolites:
CDP-DG(a-21:0/a-17:0); CDP-DG(i-12:0/i-14:0); Coenzyme A; Cytidine monophosphate; Cytidine triphosphate; Dihydroxyacetone phosphate; Glycerol 3-phosphate; Hydrogen Ion; Isododecanoyl-CoA; Isotetradecanoyl-CoA; LysoPA(i-12:0/0:0); NAD; NADH; PA(i-12:0/i-14:0); PG(16:0/16:0); PGP(i-12:0/i-14:0); Phosphate; Pyrophosphate; Water

References:
PMID 16305752, PMID 16276094, PMID 19393038